Benzoxazinoid biosynthesis in Shigella flexneri serotype 5b (strain 8401)
Subsystem of Path2Models BMID000000140721, a genome-scale metabolic model of Shigella flexneri serotype 5b (strain 8401). It holds 1 reaction and 3 genes.
The model assigns no subsystems; reactions are grouped by the KEGG pathway of their KEGG reaction, so a group may be only a fragment of its pathway. Arrows are two-way because the pipeline did not curate directions.

reaction | equation | compartment | EC | gene rule | PMID
MNXR5141_i: (1S,2R)-1-C-(indol-3-yl)glycerol 3-phosphate D-glyceraldehyde-3-phosphate-lyase | indole + D-glyceraldehyde 3-phosphate <=> (1S,2R)-1-C-(indol-3-yl)glycerol 3-phosphate(2-) | intracellular | 4.1.2.8, 4.2.1.20 | SFV_1274 or MetaCyc_GHZM_1273_MONOMER or MetaCyc_GHZM_1274_MONOMER | -